Propanoate metabolism in Peptacetobacter hiranonis
Subsystem of 89152.0 (lanl/friendlyNets), a genome-scale metabolic model of Peptacetobacter hiranonis. It holds 3 reactions and 8 genes.
The model file names no subsystems; reactions are grouped by the subsystem or pathway that their identifiers have in BiGG, VMH, KEGG or MetaCyc, so a group may be only a fragment of its pathway.

- CoA + 2-Oxobutyrate <-> Propionyl-CoA + Formate in the cytosol. propanoyl-CoA:formate C-propanoyltransferase (EC 2.3.1.-, 2.3.1.54), encoded by pflB [WP_006440715.1] or hypD [WP_006439638.1] or KGNDJEFE_RS05010 [WP_006439425.1] or KGNDJEFE_RS01920 [WP_040410175.1].
- 1,2-Propanediol + NAD <-> L-Lactaldehyde + NADH + H+ in the cytosol. Propane-1,2-diol:NAD+ oxidoreductase (EC 1.1.1.77), encoded by fucO [WP_006441079.1].
- Propanal + NADH + H+ <-> Optal + NAD in the cytosol. Propane-1,3-diol:NAD+ 1-oxidoreductase (EC 1.1.1.1, 1.1.1.202), encoded by adhE [WP_006439598.1] or KGNDJEFE_RS07925 [WP_006439247.1] or KGNDJEFE_RS11000 [WP_006441098.1].

Genes: pflB, hypD, KGNDJEFE_RS05010, KGNDJEFE_RS01920, fucO, adhE, KGNDJEFE_RS07925, KGNDJEFE_RS11000